# Metabolic pathways - Pseudomonas simiae PICF7 (part 5 of 6)
KEGG pathway pff01100
Organism: Pseudomonas simiae PICF7 (Prokaryotes > Bacteria > other Gammaproteobacteria > Pseudomonas)
Genes are placed on KEGG's reference pathway by orthology. The organism may not use every step.
Only part of this genome's gene assignments is listed here.

Further reactions:
CoA <=> Acyl-carrier protein. CoA + Apo-[acyl-carrier protein] <=> Adenosine 3',5'-bisphosphate + Acyl-carrier protein (R01625, EC 2.7.8.7). Catalysed by enterobactin synthetase component D / holo-[acyl-carrier protein] synthase: PFLUOLIPICF715020.
Pantetheine 4'-phosphate <=> Dephospho-CoA. Dephospho-CoA + H2O <=> Pantetheine 4'-phosphate + AMP (R03036, EC 3.6.1.9). Catalysed by nucleoside triphosphate diphosphatase: PFLUOLIPICF716190.
Acetoacetyl-CoA <=> Acetoacetate. ATP + Acetoacetate + CoA <=> AMP + Diphosphate + Acetoacetyl-CoA (R01357, EC 6.2.1.16). Catalysed by acetoacetyl-CoA synthetase: PFLUOLIPICF725245.
(S)-3-Hydroxybutanoyl-CoA <=> (R)-3-Hydroxybutanoyl-CoA (R03276, EC 5.1.2.3). Catalysed by 3-hydroxyacyl-CoA dehydrogenase / enoyl-CoA hydratase / 3-hydroxybutyryl-CoA epimerase: PFLUOLIPICF715335; 3-hydroxyacyl-CoA dehydrogenase / enoyl-CoA hydratase / 3-hydroxybutyryl-CoA epimerase / enoyl-CoA isomerase: fadB.
Crotonoyl-CoA <=> Butanoyl-CoA. Butanoyl-CoA + NAD+ <=> Crotonoyl-CoA + NADH + H+ (R01171, EC 1.3.1.44). Catalysed by enoyl-[acyl-carrier protein] reductase / trans-2-enoyl-CoA reductase (NAD+): PFLUOLIPICF700375.
3-Oxopropanoate <=> beta-Alanine. L-Alanine + 3-Oxopropanoate <=> Pyruvate + beta-Alanine (R00907, EC 2.6.1.18). Catalysed by beta-alanine--pyruvate transaminase: PFLUOLIPICF705005, PFLUOLIPICF726230.
3-Oxopropanoate <=> beta-Alanine. beta-Alanine + 2-Oxoglutarate <=> 3-Oxopropanoate + L-Glutamate (R00908, EC 2.6.1.19). Catalysed by 4-aminobutyrate aminotransferase / (S)-3-amino-2-methylpropionate transaminase / 5-aminovalerate transaminase: PFLUOLIPICF702725.
Propanoyl-CoA <=> Propanoyl phosphate. Propanoyl-CoA + Orthophosphate <=> Propanoyl phosphate + CoA (R00921, EC 2.3.1.8). Catalysed by phosphate acetyltransferase: PFLUOLIPICF704505.
Propanoyl-CoA <=> 2-Methylacetoacetyl-CoA. Propanoyl-CoA + Acetyl-CoA <=> CoA + 2-Methylacetoacetyl-CoA (R00927, EC 2.3.1.16). Catalysed by acetyl-CoA acyltransferase: PFLUOLIPICF717125.
Propanoyl-CoA <=> Enzyme N6-(S-propyldihydrolipoyl)lysine. Propanoyl-CoA + Enzyme N6-(dihydrolipoyl)lysine <=> CoA + Enzyme N6-(S-propyldihydrolipoyl)lysine (R10998, EC 2.3.1.168). Catalysed by 2-oxoisovalerate dehydrogenase E2 component (dihydrolipoyl transacylase): PFLUOLIPICF718800.
Fumarate <=> L-Aspartate. L-Aspartate <=> Fumarate + Ammonia (R00490, EC 4.3.1.1). Catalysed by aspartate ammonia-lyase: aspA (PFLUOLIPICF708660).
L-Glutamate <=> L-Glutamine. L-Glutamine + H2O <=> L-Glutamate + Ammonia (R00256, EC 6.3.5.5). Catalysed by carbamoyl-phosphate synthase large subunit: carB.
2-Oxoglutaramate <=> 2-Oxoglutarate. 2-Oxoglutaramate + H2O <=> 2-Oxoglutarate + Ammonia (R00269, EC 3.5.1.3). Catalysed by omega-amidase: PFLUOLIPICF713350.
2-Oxoglutarate <=> L-Glutamate. 2 L-Glutamate + NADP+ <=> L-Glutamine + 2-Oxoglutarate + NADPH + H+ (R00114, EC 1.4.1.13). Catalysed by glutamate synthase (NADPH) large chain: gltB.
L-Glutamate <=> (S)-1-Pyrroline-5-carboxylate. (S)-1-Pyrroline-5-carboxylate + NAD+ + 2 H2O <=> L-Glutamate + NADH + H+ (R00707, EC 1.2.1.88). Catalysed by RHH-type transcriptional regulator, proline utilization regulon repressor / proline dehydrogenase / delta 1-pyrroline-5-carboxylate dehydrogenase: putA.
Glyoxylate <=> 2-Hydroxy-3-oxopropanoate. 2 Glyoxylate <=> 2-Hydroxy-3-oxopropanoate + CO2 (R00013, EC 4.1.1.47). Catalysed by tartronate-semialdehyde synthase: PFLUOLIPICF728050.
Glyoxylate <=> Glycolate. Glycolate + NADP+ <=> Glyoxylate + NADPH + H+ (R00465, EC 1.1.1.79). Catalysed by glyoxylate/hydroxypyruvate/2-ketogluconate reductase: PFLUOLIPICF703505.
L-erythro-4-Hydroxyglutamate <=> L-1-Pyrroline-3-hydroxy-5-carboxylate. L-1-Pyrroline-3-hydroxy-5-carboxylate + NAD+ + 2 H2O <=> L-erythro-4-Hydroxyglutamate + NADH + H+ (R04444, EC 1.2.1.88). Catalysed by RHH-type transcriptional regulator, proline utilization regulon repressor / proline dehydrogenase / delta 1-pyrroline-5-carboxylate dehydrogenase: putA.
L-erythro-4-Hydroxyglutamate <=> L-1-Pyrroline-3-hydroxy-5-carboxylate. L-1-Pyrroline-3-hydroxy-5-carboxylate + NADP+ + 2 H2O <=> L-erythro-4-Hydroxyglutamate + NADPH + H+ (R04445, EC 1.2.1.88). Catalysed by RHH-type transcriptional regulator, proline utilization regulon repressor / proline dehydrogenase / delta 1-pyrroline-5-carboxylate dehydrogenase: putA.
L-erythro-4-Hydroxyglutamate <=> L-4-Hydroxyglutamate semialdehyde. L-erythro-4-Hydroxyglutamate + NADH + H+ <=> L-4-Hydroxyglutamate semialdehyde + NAD+ + H2O (R05051, EC 1.2.1.88). Catalysed by RHH-type transcriptional regulator, proline utilization regulon repressor / proline dehydrogenase / delta 1-pyrroline-5-carboxylate dehydrogenase: putA.
Hydroxypyruvate <=> 2-Hydroxy-3-oxopropanoate (R01394, EC 5.3.1.22). Catalysed by hydroxypyruvate isomerase: PFLUOLIPICF728055.
Oxaloacetate <=> Pyruvate. Oxaloacetate <=> Pyruvate + CO2 (R00217, EC 4.1.1.112). Catalysed by oxaloacetate decarboxylase: PFLUOLIPICF723000.
Pyruvate <=> (S)-Lactate. (S)-Lactate + 2 Ferricytochrome c <=> Pyruvate + 2 Ferrocytochrome c + 2 H+ (R00196, EC 1.1.2.3). Catalysed by L-lactate dehydrogenase (cytochrome): lldD (PFLUOLIPICF717205).
Acetate <=> Acetyl-CoA. ATP + Acetate + CoA <=> ADP + Acetyl-CoA + Orthophosphate (R00229, EC 6.2.1.13). Catalysed by acetate---CoA ligase (ADP-forming): PFLUOLIPICF726670.
Acetate <=> Acetyl adenylate. ATP + Acetate <=> Diphosphate + Acetyl adenylate (R00316, EC 6.2.1.1). Catalysed by acetyl-CoA synthetase: PFLUOLIPICF712525, PFLUOLIPICF714800, PFLUOLIPICF718090, PFLUOLIPICF726510.
Acetyl adenylate <=> Acetyl-CoA. Acetyl adenylate + CoA <=> AMP + Acetyl-CoA (R00236, EC 6.2.1.1). Catalysed by acetyl-CoA synthetase: PFLUOLIPICF712525, PFLUOLIPICF714800, PFLUOLIPICF718090, PFLUOLIPICF726510.
Acetaldehyde <=> Acetate. Acetaldehyde + NAD+ + H2O <=> Acetate + NADH + H+ (R00710, EC 1.2.1.3). Catalysed by aldehyde dehydrogenase (NAD+): PFLUOLIPICF718140, PFLUOLIPICF721905, PFLUOLIPICF726225.
Acetaldehyde <=> Acetate. Acetaldehyde + NADP+ + H2O <=> Acetate + NADPH + H+ (R00711, EC 1.2.1.-). Catalysed by aldehyde dehydrogenase: PFLUOLIPICF711665, PFLUOLIPICF718925.
Pyruvate <=> Acetyl-CoA. Pyruvate + CoA + NAD+ <=> Acetyl-CoA + CO2 + NADH + H+ (R00209, EC 1.2.1.104). Catalysed by pyruvate dehydrogenase E1 component: aceE (PFLUOLIPICF724500); dihydrolipoyl dehydrogenase: PFLUOLIPICF718795, PFLUOLIPICF727955.
Pyruvate <=> L-Cysteine. L-Cysteine + H2O <=> Hydrogen sulfide + Pyruvate + Ammonia (R00782, EC 4.4.1.13). Catalysed by cysteine-S-conjugate beta-lyase: PFLUOLIPICF724430.
L-Cystine <=> Thiocysteine. L-Cystine + H2O <=> Pyruvate + Ammonia + Thiocysteine (R02408, EC 4.4.1.13). Catalysed by cysteine-S-conjugate beta-lyase: PFLUOLIPICF724430.
L-Cysteine <=> D-Cysteine (R00903, EC 5.1.1.10). Catalysed by amino-acid racemase: PFLUOLIPICF722725.
Oxaloacetate <=> L-Aspartate. L-Aspartate + H2O + Oxygen <=> Oxaloacetate + Ammonia + Hydrogen peroxide (R00357, EC 1.4.3.16). Catalysed by L-aspartate oxidase: PFLUOLIPICF701090.
Glycine <=> N,N-Dimethylglycine. 2 S-Adenosyl-L-methionine + Glycine <=> 2 S-Adenosyl-L-homocysteine + N,N-Dimethylglycine (R10060, EC 2.1.1.156). Catalysed by glycine/sarcosine N-methyltransferase: PFLUOLIPICF727140.
Glyoxylate <=> Glycolate. Glycolate + NAD+ <=> Glyoxylate + NADH + H+ (R00717, EC 1.1.1.29). Catalysed by glycerate dehydrogenase: PFLUOLIPICF703705.
2-Oxoglutarate <=> Succinyl-CoA. 2-Oxoglutarate + CoA + NAD+ <=> Succinyl-CoA + CO2 + NADH + H+ (R08549, EC 1.2.1.105). Catalysed by dihydrolipoyl dehydrogenase: PFLUOLIPICF718795, PFLUOLIPICF727955; 2-oxoglutarate dehydrogenase E2 component (dihydrolipoamide succinyltransferase): PFLUOLIPICF727960.
L-Glutamine <=> D-Glutamine (R00579, EC 5.1.1.10). Catalysed by amino-acid racemase: PFLUOLIPICF722725.
(3S)-Citramalyl-CoA <=> Itaconyl-CoA. (3S)-Citramalyl-CoA <=> Itaconyl-CoA + H2O (R02491, EC 4.2.1.56). Catalysed by itaconyl-CoA hydratase / mesaconyl-C4 CoA hydratase: PFLUOLIPICF721650.
(3S)-Citramalyl-CoA <=> (S)-2-Methylmalate. Succinyl-CoA + (S)-2-Methylmalate <=> Succinate + (3S)-Citramalyl-CoA (R03154, EC 2.8.3.22). Catalysed by itaconate CoA-transferase: PFLUOLIPICF721665, PFLUOLIPICF722970.
2-Methylpropanoyl-CoA <=> 2-Methylprop-2-enoyl-CoA. 2-Methylpropanoyl-CoA + Acceptor <=> 2-Methylprop-2-enoyl-CoA + Reduced acceptor (R02661, EC 1.3.8.1, 1.3.8.7). Catalysed by butyryl-CoA dehydrogenase: PFLUOLIPICF722815; acyl-CoA dehydrogenase: PFLUOLIPICF721655, PFLUOLIPICF726675.
2-Methylprop-2-enoyl-CoA <=> (S)-3-Hydroxyisobutyryl-CoA. 2-Methylprop-2-enoyl-CoA + H2O <=> (S)-3-Hydroxyisobutyryl-CoA (R04224, EC 4.2.1.17). Catalysed by enoyl-CoA hydratase: PFLUOLIPICF722820; 3-hydroxyacyl-CoA dehydrogenase / enoyl-CoA hydratase / 3-hydroxybutyryl-CoA epimerase: PFLUOLIPICF715335; 3-hydroxyacyl-CoA dehydrogenase / enoyl-CoA hydratase / 3-hydroxybutyryl-CoA epimerase / enoyl-CoA isomerase: fadB.
(S)-Methylmalonate semialdehyde <=> Propanoyl-CoA. (S)-Methylmalonate semialdehyde + CoA + NAD+ <=> Propanoyl-CoA + CO2 + NADH + H+ (R00935, EC 1.2.1.27). Catalysed by malonate-semialdehyde dehydrogenase (acetylating) / methylmalonate-semialdehyde dehydrogenase: PFLUOLIPICF705000, PFLUOLIPICF712750, PFLUOLIPICF726480.
(S)-Methylmalonate semialdehyde <=> Methylmalonate. (S)-Methylmalonate semialdehyde + NAD+ + H2O <=> Methylmalonate + NADH + H+ (R03869, EC 1.2.1.3). Catalysed by aldehyde dehydrogenase (NAD+): PFLUOLIPICF718140, PFLUOLIPICF721905, PFLUOLIPICF726225.
(S)-Methylmalonate semialdehyde <=> L-3-Aminoisobutanoate. L-Alanine + (S)-Methylmalonate semialdehyde <=> Pyruvate + L-3-Aminoisobutanoate (R04187, EC 2.6.1.18). Catalysed by beta-alanine--pyruvate transaminase: PFLUOLIPICF705005, PFLUOLIPICF726230.
(S)-Methylmalonate semialdehyde <=> L-3-Aminoisobutanoate. L-3-Aminoisobutanoate + 2-Oxoglutarate <=> (S)-Methylmalonate semialdehyde + L-Glutamate (R04188, EC 2.6.1.22). Catalysed by 4-aminobutyrate aminotransferase / (S)-3-amino-2-methylpropionate transaminase / 5-aminovalerate transaminase: PFLUOLIPICF702725.
2-Methylpropanoyl-CoA <=> [Dihydrolipoyllysine-residue (2-methylpropanoyl)transferase] S-(2-methylpropanoyl)dihydrolipoyllysine. 2-Methylpropanoyl-CoA + Enzyme N6-(dihydrolipoyl)lysine <=> CoA + [Dihydrolipoyllysine-residue (2-methylpropanoyl)transferase] S-(2-methylpropanoyl)dihydrolipoyllysine (R02662, EC 2.3.1.168). Catalysed by 2-oxoisovalerate dehydrogenase E2 component (dihydrolipoyl transacylase): PFLUOLIPICF718800.
Phenylpyruvate <=> 2-Hydroxyphenylacetate. Phenylpyruvate + Oxygen <=> 2-Hydroxyphenylacetate + CO2 (R01372, EC 1.13.11.27). Catalysed by 4-hydroxyphenylpyruvate dioxygenase: PFLUOLIPICF722660.
2-Phenylacetamide <=> Phenylacetic acid. 2-Phenylacetamide + H2O <=> Phenylacetic acid + Ammonia (R02540, EC 3.5.1.4). Catalysed by amidase: amiE (PFLUOLIPICF725735).
L-Phenylalanine <=> L-Tyrosine. Tetrahydrobiopterin + L-Phenylalanine + Oxygen <=> Dihydrobiopterin + L-Tyrosine + H2O (R01795, EC 1.14.16.1). Catalysed by phenylalanine-4-hydroxylase: phhA (PFLUOLIPICF716440).
4-Hydroxyphenylacetate <=> 3,4-Dihydroxyphenylacetate. 4-Hydroxyphenylacetate + Oxygen + NADH + H+ <=> 3,4-Dihydroxyphenylacetate + NAD+ + H2O (R02698, EC 1.14.14.9). Catalysed by 4-hydroxyphenylacetate 3-hydroxylase, reductase component: PFLUOLIPICF718425.
Itaconate <=> Itaconyl-CoA. ATP + Itaconate + CoA <=> ADP + Orthophosphate + Itaconyl-CoA (R02404, EC 6.2.1.5). Catalysed by succinyl-CoA synthetase alpha subunit: PFLUOLIPICF727945; succinyl-CoA synthetase beta subunit: sucC.
Itaconate <=> Itaconyl-CoA. Succinyl-CoA + Itaconate <=> Succinate + Itaconyl-CoA (R02407, EC 2.8.3.-). Catalysed by itaconate CoA-transferase: PFLUOLIPICF721665, PFLUOLIPICF722970.
GTP <=> GMP. GTP + H2O <=> GMP + Diphosphate (R00426, EC 3.6.1.9). Catalysed by nucleoside triphosphate diphosphatase: PFLUOLIPICF716190.
GTP <=> Guanosine 3'-diphosphate 5'-triphosphate. ATP + GTP <=> AMP + Guanosine 3'-diphosphate 5'-triphosphate (R00429, EC 2.7.6.5). Catalysed by GTP diphosphokinase / guanosine-3',5'-bis(diphosphate) 3'-diphosphatase: PFLUOLIPICF708955.
Guanosine 3'-diphosphate 5'-triphosphate <=> Guanosine 3',5'-bis(diphosphate). Guanosine 3'-diphosphate 5'-triphosphate + H2O <=> Guanosine 3',5'-bis(diphosphate) + Orthophosphate (R03409, EC 3.6.1.11, 3.6.1.40). Catalysed by exopolyphosphatase / guanosine-5'-triphosphate,3'-diphosphate pyrophosphatase: PFLUOLIPICF709360.
Guanosine 3',5'-bis(diphosphate) <=> GDP. Guanosine 3',5'-bis(diphosphate) + H2O <=> GDP + Diphosphate (R00336, EC 3.1.7.2). Catalysed by GTP diphosphokinase / guanosine-3',5'-bis(diphosphate) 3'-diphosphatase: PFLUOLIPICF708955.
Xanthosine 5'-phosphate <=> Xanthosine. Xanthosine 5'-phosphate + H2O <=> Xanthosine + Orthophosphate (R02719, EC 3.1.3.5). Catalysed by 5'-nucleotidase: PFLUOLIPICF728410; 5'/3'-nucleotidase: PFLUOLIPICF701885.
Xanthosine <=> Xanthine. Xanthosine + Orthophosphate <=> Xanthine + alpha-D-Ribose 1-phosphate (R02297, EC 2.4.2.1). Catalysed by purine/pyrimidine-nucleoside phosphorylase: PFLUOLIPICF716730.
Deoxyguanosine <=> dGMP. dGMP + H2O <=> Deoxyguanosine + Orthophosphate (R01968, EC 3.1.3.5, 3.1.3.89). Catalysed by 5'-nucleotidase: PFLUOLIPICF728410; 5'/3'-nucleotidase: PFLUOLIPICF701885; 5'-nucleotidase: PFLUOLIPICF722215.
Tetrahydrofolate <=> 5,10-Methenyltetrahydrofolate. 5'-Phosphoribosylglycinamide + 5,10-Methenyltetrahydrofolate + H2O <=> 5'-Phosphoribosyl-N-formylglycinamide + Tetrahydrofolate (R04326, EC 2.1.2.2). Catalysed by phosphoribosylglycinamide formyltransferase 1: purN.
Thiosulfate <=> Sulfite. Thiosulfate + Cyanide ion <=> Sulfite + Thiocyanate (R01931, EC 2.8.1.1). Catalysed by thiosulfate sulfurtransferase: glpE (PFLUOLIPICF710965).
Adenosine <=> Adenine. Adenosine + Orthophosphate <=> Adenine + alpha-D-Ribose 1-phosphate (R01561, EC 2.4.2.1). Catalysed by purine/pyrimidine-nucleoside phosphorylase: PFLUOLIPICF716730.
AMP <=> Adenine. AMP + Diphosphate <=> Adenine + 5-Phospho-alpha-D-ribose 1-diphosphate (R00190, EC 2.4.2.7). Catalysed by adenine phosphoribosyltransferase: PFLUOLIPICF715770.
ATP <=> AMP. ATP + H2O <=> AMP + Diphosphate (R00087, EC 3.6.1.9). Catalysed by nucleoside triphosphate diphosphatase: PFLUOLIPICF716190.
3',5'-Cyclic AMP <=> AMP. 3',5'-Cyclic AMP + H2O <=> AMP (R00191, EC 3.1.4.53). Catalysed by 3',5'-cyclic-AMP phosphodiesterase: PFLUOLIPICF705860, PFLUOLIPICF721155.
dAMP <=> Deoxyadenosine. dAMP + H2O <=> Deoxyadenosine + Orthophosphate (R02088, EC 3.1.3.5, 3.1.3.89). Catalysed by 5'-nucleotidase: PFLUOLIPICF728410; 5'/3'-nucleotidase: PFLUOLIPICF701885; 5'-nucleotidase: PFLUOLIPICF722215.
Methanethiol <=> Dimethyl sulfide. S-Adenosyl-L-methionine + Methanethiol <=> S-Adenosyl-L-homocysteine + Dimethyl sulfide (R11546, EC 2.1.1.334). Catalysed by methanethiol S-methyltransferase: PFLUOLIPICF721090.
L-Methionine <=> Methanethiol. L-Methionine + H2O <=> Methanethiol + Ammonia + 2-Oxobutanoate (R00654, EC 4.4.1.11). Catalysed by methionine-gamma-lyase: PFLUOLIPICF725660.
Cob(I)yrinate a,c diamide <=> Adenosyl cobyrinate a,c diamide. Cob(I)yrinate a,c diamide + ATP <=> Adenosyl cobyrinate a,c diamide + Triphosphate (R05220, EC 2.5.1.17). Catalysed by cob(I)alamin adenosyltransferase: PFLUOLIPICF714025; cob(I)alamin adenosyltransferase: PFLUOLIPICF716270.
1-(5'-Phosphoribosyl)-5-amino-4-imidazolecarboxamide <=> 5-Amino-4-imidazolecarboxyamide. 1-(5'-Phosphoribosyl)-5-amino-4-imidazolecarboxamide + Diphosphate <=> 5-Amino-4-imidazolecarboxyamide + 5-Phospho-alpha-D-ribose 1-diphosphate (R04378, EC 2.4.2.7). Catalysed by adenine phosphoribosyltransferase: PFLUOLIPICF715770.
Dimethylallyl diphosphate <=> tRNA containing 6-isopentenyladenosine. Dimethylallyl diphosphate + tRNA adenine <=> Diphosphate + tRNA containing 6-isopentenyladenosine (R01122, EC 2.5.1.75). Catalysed by tRNA dimethylallyltransferase: miaA (PFLUOLIPICF705755).
3-Methyl-2-oxobutanoic acid <=> L-Valine. L-Valine + Pyruvate <=> 3-Methyl-2-oxobutanoic acid + L-Alanine (R01215, EC 2.6.1.66). Catalysed by alanine-synthesizing transaminase: PFLUOLIPICF728300.
3-Methyl-2-oxobutanoic acid <=> [Dihydrolipoyllysine-residue (2-methylpropanoyl)transferase] S-(2-methylpropanoyl)dihydrolipoyllysine. 3-Methyl-2-oxobutanoic acid + Enzyme N6-(lipoyl)lysine <=> [Dihydrolipoyllysine-residue (2-methylpropanoyl)transferase] S-(2-methylpropanoyl)dihydrolipoyllysine + CO2 (R01701, EC 1.2.4.4). Catalysed by 2-oxoisovalerate dehydrogenase E1 component subunit alpha: PFLUOLIPICF718810; 2-oxoisovalerate dehydrogenase E1 component subunit beta: PFLUOLIPICF718805.
2-Oxobutanoate <=> 2-(alpha-Hydroxypropyl)thiamine diphosphate. 2-Oxobutanoate + Thiamin diphosphate <=> 2-(alpha-Hydroxypropyl)thiamine diphosphate + CO2 (R10996, EC 1.2.4.4). Catalysed by 2-oxoisovalerate dehydrogenase E1 component subunit alpha: PFLUOLIPICF718810; 2-oxoisovalerate dehydrogenase E1 component subunit beta: PFLUOLIPICF718805.
2-(alpha-Hydroxypropyl)thiamine diphosphate <=> Enzyme N6-(S-propyldihydrolipoyl)lysine. 2-(alpha-Hydroxypropyl)thiamine diphosphate + Enzyme N6-(lipoyl)lysine <=> Enzyme N6-(S-propyldihydrolipoyl)lysine + Thiamin diphosphate (R10997, EC 1.2.4.4). Catalysed by 2-oxoisovalerate dehydrogenase E1 component subunit alpha: PFLUOLIPICF718810; 2-oxoisovalerate dehydrogenase E1 component subunit beta: PFLUOLIPICF718805.
(S)-3-Methyl-2-oxopentanoic acid <=> [Dihydrolipoyllysine-residue (2-methylpropanoyl)transferase] S-(2-methylbutanoyl)dihydrolipoyllysine. (S)-3-Methyl-2-oxopentanoic acid + Enzyme N6-(lipoyl)lysine <=> [Dihydrolipoyllysine-residue (2-methylpropanoyl)transferase] S-(2-methylbutanoyl)dihydrolipoyllysine + CO2 (R04225, EC 1.2.4.4). Catalysed by 2-oxoisovalerate dehydrogenase E1 component subunit alpha: PFLUOLIPICF718810; 2-oxoisovalerate dehydrogenase E1 component subunit beta: PFLUOLIPICF718805.
(S)-2-Methylbutanoyl-CoA <=> [Dihydrolipoyllysine-residue (2-methylpropanoyl)transferase] S-(2-methylbutanoyl)dihydrolipoyllysine. (S)-2-Methylbutanoyl-CoA + Enzyme N6-(dihydrolipoyl)lysine <=> CoA + [Dihydrolipoyllysine-residue (2-methylpropanoyl)transferase] S-(2-methylbutanoyl)dihydrolipoyllysine (R03174, EC 2.3.1.168). Catalysed by 2-oxoisovalerate dehydrogenase E2 component (dihydrolipoyl transacylase): PFLUOLIPICF718800.
alpha-D-Glucose <=> D-Fructose (R00878, EC 5.3.1.5). Catalysed by xylose isomerase: PFLUOLIPICF726460.
D-Fructose 1-phosphate <=> D-Fructose 1,6-bisphosphate. ATP + D-Fructose 1-phosphate <=> ADP + D-Fructose 1,6-bisphosphate (R13203, EC 2.7.1.56). Catalysed by 1-phosphofructokinase: PFLUOLIPICF704265.
D-Fructose <=> D-Fructose 1-phosphate. Protein N(pi)-phospho-L-histidine + D-Fructose <=> Protein histidine + D-Fructose 1-phosphate (R03232, EC 2.7.1.202). Catalysed by fructose PTS system EIIBC or EIIC component: PFLUOLIPICF704260.
alpha-D-Glucose <=> beta-D-Glucose (R01602, EC 5.1.3.3). Catalysed by aldose 1-epimerase: PFLUOLIPICF726360.
CTP <=> CMP. CTP + H2O <=> CMP + Diphosphate (R00515, EC 3.6.1.9). Catalysed by nucleoside triphosphate diphosphatase: PFLUOLIPICF716190.
CMP <=> Cytidine. CMP + H2O <=> Cytidine + Orthophosphate (R00511, EC 3.1.3.5). Catalysed by 5'-nucleotidase: PFLUOLIPICF728410; 5'/3'-nucleotidase: PFLUOLIPICF701885.
Cytidine <=> Cytosine. Cytidine + Orthophosphate <=> Cytosine + alpha-D-Ribose 1-phosphate (R02296, EC 2.4.2.2). Catalysed by purine/pyrimidine-nucleoside phosphorylase: PFLUOLIPICF716730.
L-Serine <=> D-Serine (R00589, EC 5.1.1.10). Catalysed by amino-acid racemase: PFLUOLIPICF722725.
L-Serine <=> Dehydroalanine. L-Serine <=> Dehydroalanine + H2O (R00590, EC 4.3.1.17). Catalysed by L-serine dehydratase: PFLUOLIPICF703160, PFLUOLIPICF714185.
Chitobiose <=> N-Acetyl-D-glucosamine. Chitobiose + H2O <=> 2 N-Acetyl-D-glucosamine (R00022, EC 3.2.1.52). Catalysed by beta-N-acetylhexosaminidase: PFLUOLIPICF700580.
Uroporphyrinogen I <=> Coproporphyrinogen I. Uroporphyrinogen I <=> Coproporphyrinogen I + 4 CO2 (R04972, EC 4.1.1.37). Catalysed by uroporphyrinogen decarboxylase: hemE.
Protoporphyrin <=> Magnesium protoporphyrin. ATP + Protoporphyrin + Magnesium cation + H2O <=> ADP + Orthophosphate + Magnesium protoporphyrin + 2 H+ (R03877, EC 6.6.1.1). Catalysed by magnesium chelatase subunit I: PFLUOLIPICF725035.
Heme <=> Heme O. Heme + H2O + trans,trans-Farnesyl diphosphate <=> Heme O + Diphosphate (R07411, EC 2.5.1.141). Catalysed by heme o synthase: PFLUOLIPICF707910, PFLUOLIPICF713105, PFLUOLIPICF723865.
Heme O <=> Heme A. Heme O + H2O + 2 Acceptor <=> Heme A + 2 Reduced acceptor (R07412, EC 1.17.99.9). Catalysed by heme a synthase: PFLUOLIPICF707915.
UMP <=> UTP. UTP + H2O <=> UMP + Diphosphate (R00662, EC 3.6.1.9). Catalysed by nucleoside triphosphate diphosphatase: PFLUOLIPICF716190.
UMP <=> Uridine. UMP + H2O <=> Uridine + Orthophosphate (R00963, EC 3.1.3.5). Catalysed by 5'-nucleotidase: PFLUOLIPICF728410; 5'/3'-nucleotidase: PFLUOLIPICF701885.
UMP <=> Uracil. UMP + Diphosphate <=> Uracil + 5-Phospho-alpha-D-ribose 1-diphosphate (R00966, EC 2.4.2.9). Catalysed by pyrimidine operon attenuation protein / uracil phosphoribosyltransferase: PFLUOLIPICF710085.
Menaquinone <=> Menaquinol. Menaquinone + H+ + NADH <=> Menaquinol + NAD+ (R02964, EC 1.6.5.2). Catalysed by NAD(P)H dehydrogenase (quinone): PFLUOLIPICF724550, PFLUOLIPICF726660; NAD(P)H dehydrogenase (quinone): PFLUOLIPICF720215.
2-Polyprenyl-6-methoxyphenol <=> 2-Polyprenyl-6-methoxy-1,4-benzoquinone. 2-Polyprenyl-6-methoxyphenol + Oxygen <=> 2-Polyprenyl-6-methoxy-1,4-benzoquinone + H2O (R08773, EC 1.14.13.-). Catalysed by 2-octaprenyl-6-methoxyphenol hydroxylase: PFLUOLIPICF709505.
2-Polyprenyl-6-methoxy-1,4-benzoquinone <=> 2-Polyprenyl-3-methyl-6-methoxy-1,4-benzoquinone. 2-Polyprenyl-6-methoxy-1,4-benzoquinone + S-Adenosyl-L-methionine <=> 2-Polyprenyl-3-methyl-6-methoxy-1,4-benzoquinone + S-Adenosyl-L-homocysteine (R08774). Catalysed by demethylmenaquinone methyltransferase / 2-methoxy-6-polyprenyl-1,4-benzoquinol methylase: ubiE.
2-Polyprenyl-3-methyl-6-methoxy-1,4-benzoquinone <=> 2-Polyprenyl-3-methyl-5-hydroxy-6-methoxy-1,4-benzoquinone. 2-Polyprenyl-3-methyl-6-methoxy-1,4-benzoquinone + Reduced acceptor + Oxygen <=> 2-Polyprenyl-3-methyl-5-hydroxy-6-methoxy-1,4-benzoquinone + Acceptor + H2O (R08775, EC 1.14.13.-). Catalysed by 3-demethoxyubiquinol 3-hydroxylase: PFLUOLIPICF711100.
Links Ubiquinol and Ubiquinone. 2 Ubiquinol + Oxygen + 8 H+ <=> 2 Ubiquinone + 2 H2O + 8 H+ (R11335, EC 7.1.1.3). Catalysed by cytochrome o ubiquinol oxidase subunit I: PFLUOLIPICF723850.
UDP-N-acetylmuramoyl-L-alanyl-D-glutamyl-6-carboxy-L-lysyl-D-alanyl-D-alanine <=> Undecaprenyl-diphospho-N-acetylmuramoyl-L-alanyl-D-glutamyl-meso-2,6-diaminopimeloyl-D-alanyl-D-alanine. UDP-N-acetylmuramoyl-L-alanyl-D-glutamyl-6-carboxy-L-lysyl-D-alanyl-D-alanine + di-trans,poly-cis-Undecaprenyl phosphate <=> UMP + Undecaprenyl-diphospho-N-acetylmuramoyl-L-alanyl-D-glutamyl-meso-2,6-diaminopimeloyl-D-alanyl-D-alanine (R05630, EC 2.7.8.13). Catalysed by phospho-N-acetylmuramoyl-pentapeptide-transferase: mraY (PFLUOLIPICF703610).
UDP-glucose <=> D-Glucose 1-phosphate. UDP-glucose + H2O <=> UMP + D-Glucose 1-phosphate (R00287, EC 3.6.1.9). Catalysed by nucleoside triphosphate diphosphatase: PFLUOLIPICF716190.
D-Glucuronolactone <=> D-Glucarate. D-Glucuronolactone + NAD+ + 2 H2O <=> D-Glucarate + NADH + H+ (R02957, EC 1.2.1.3). Catalysed by aldehyde dehydrogenase (NAD+): PFLUOLIPICF718140, PFLUOLIPICF721905, PFLUOLIPICF726225.
D-Glucarate <=> 5-Dehydro-4-deoxy-D-glucarate. D-Glucarate <=> 5-Dehydro-4-deoxy-D-glucarate + H2O (R02752, EC 4.2.1.40). Catalysed by glucarate dehydratase: gudD (PFLUOLIPICF717455).
D-Glucarate <=> 2-Dehydro-3-deoxy-D-glucarate. D-Glucarate <=> 2-Dehydro-3-deoxy-D-glucarate + H2O (R08056, EC 4.2.1.40). Catalysed by glucarate dehydratase: gudD.
L-Arabinonate <=> 2-Dehydro-3-deoxy-L-arabinonate. L-Arabinonate <=> 2-Dehydro-3-deoxy-L-arabinonate + H2O (R02522, EC 4.2.1.25). Catalysed by L-arabonate dehydrase: PFLUOLIPICF726400.
Indole-3-acetaldehyde <=> Indole-3-acetate. Indole-3-acetaldehyde + NAD+ + H2O <=> Indole-3-acetate + NADH + H+ (R02678, EC 1.2.1.3). Catalysed by aldehyde dehydrogenase (NAD+): PFLUOLIPICF718140, PFLUOLIPICF721905, PFLUOLIPICF726225.
(Indol-3-yl)acetamide <=> Indole-3-acetate. (Indol-3-yl)acetamide + H2O <=> Indole-3-acetate + Ammonia (R03096, EC 3.5.1.4). Catalysed by amidase: amiE.
(Indol-3-yl)acetamide <=> 3-Indoleacetonitrile. (Indol-3-yl)acetamide <=> 3-Indoleacetonitrile + H2O (R04020, EC 4.2.1.84). Catalysed by nitrile hydratase subunit alpha: PFLUOLIPICF718110; nitrile hydratase subunit beta: PFLUOLIPICF718105.
4-Hydroxybenzoyl-CoA <=> 4-Hydroxybenzoate. 4-Hydroxybenzoyl-CoA + H2O <=> 4-Hydroxybenzoate + CoA (R01301, EC 3.1.2.23). Catalysed by 4-hydroxybenzoyl-CoA thioesterase: PFLUOLIPICF714110.
L-Formylkynurenine <=> Formylanthranilate. L-Formylkynurenine + H2O <=> Formylanthranilate + L-Alanine (R03936, EC 3.7.1.3). Catalysed by kynureninase: PFLUOLIPICF712825.
Anthranilate <=> L-Kynurenine. L-Kynurenine + H2O <=> Anthranilate + L-Alanine (R00987, EC 3.7.1.3). Catalysed by kynureninase: PFLUOLIPICF712825.
Nicotinate D-ribonucleotide <=> Nicotinate. Nicotinate D-ribonucleotide + Diphosphate + ADP + Orthophosphate <=> Nicotinate + 5-Phospho-alpha-D-ribose 1-diphosphate + ATP + H2O + H+ (R01724, EC 6.3.4.21). Catalysed by nicotinate phosphoribosyltransferase: PFLUOLIPICF705615, PFLUOLIPICF725855.
Nicotinate <=> Nicotinamide. Nicotinamide + H2O <=> Nicotinate + Ammonia (R01268, EC 3.5.1.19). Catalysed by nicotinamidase/pyrazinamidase: PFLUOLIPICF725860.
Nicotinate D-ribonucleotide <=> Deamino-NAD+. Deamino-NAD+ + H2O <=> AMP + Nicotinate D-ribonucleotide (R03004, EC 3.6.1.22, 3.6.1.9). Catalysed by NAD+ diphosphatase: PFLUOLIPICF724520; nucleoside triphosphate diphosphatase: PFLUOLIPICF716190.
Nicotinate D-ribonucleotide <=> Nicotinate D-ribonucleoside. Nicotinate D-ribonucleotide + H2O <=> Nicotinate D-ribonucleoside + Orthophosphate (R03346, EC 3.1.3.5). Catalysed by 5'-nucleotidase: PFLUOLIPICF728410; 5'/3'-nucleotidase: PFLUOLIPICF701885.
NAD+ <=> NADP+. ATP + NAD+ <=> ADP + NADP+ (R00104, EC 2.7.1.23). Catalysed by NAD+ kinase: ppnK (PFLUOLIPICF725020).
NAD+ <=> NADP+. NADPH + NAD+ <=> NADP+ + NADH (R00112, EC 1.6.1.1). Catalysed by NAD(P) transhydrogenase: PFLUOLIPICF700550.
NAD+ <=> NADP+. NADPH + NAD+ + H+ <=> NADP+ + NADH + H+ (R13176, EC 7.1.1.1). Catalysed by proton-translocating NAD(P)+ transhydrogenase subunit alpha: PFLUOLIPICF707680, PFLUOLIPICF707685; proton-translocating NAD(P)+ transhydrogenase subunit beta: PFLUOLIPICF707690.
Links Enzyme N6-(lipoyl)lysine + 4-Methyl-2-oxopentanoate and [Dihydrolipoyllysine-residue (2-methylpropanoyl)transferase] S-(3-methylbutanoyl)dihydrolipoyllysine. 4-Methyl-2-oxopentanoate + Enzyme N6-(lipoyl)lysine <=> [Dihydrolipoyllysine-residue (2-methylpropanoyl)transferase] S-(3-methylbutanoyl)dihydrolipoyllysine + CO2 (R01702, EC 1.2.4.4). Catalysed by 2-oxoisovalerate dehydrogenase E1 component subunit alpha: PFLUOLIPICF718810; 2-oxoisovalerate dehydrogenase E1 component subunit beta: PFLUOLIPICF718805.
(Alginate)n <=> Oligouronide with 4-deoxy-alpha-L-erythro-hex-4-enopyranuronosyl group (R03706, EC 4.2.2.3). Catalysed by poly(beta-D-mannuronate) lyase: algL (PFLUOLIPICF703425).
4-Guanidinobutanamide <=> 4-Guanidinobutanoate. 4-Guanidinobutanamide + H2O <=> 4-Guanidinobutanoate + Ammonia (R03180, EC 3.5.1.4). Catalysed by amidase: amiE.
4-Guanidinobutanoate <=> 4-Aminobutanoate. 4-Guanidinobutanoate + H2O <=> 4-Aminobutanoate + Urea (R01990, EC 3.5.3.7). Catalysed by guanidinobutyrase: PFLUOLIPICF716155.
L-Arginine <=> D-Arginine (R00567, EC 5.1.1.10). Catalysed by amino-acid racemase: PFLUOLIPICF722725.
Indole <=> L-Tryptophan. L-Serine + Indole <=> L-Tryptophan + H2O (R00674, EC 4.2.1.20). Catalysed by tryptophan synthase alpha chain: trpA.
D-Glucono-1,5-lactone <=> beta-D-Glucose. beta-D-Glucose + NAD+ <=> D-Glucono-1,5-lactone + NADH + H+ (R01520, EC 1.1.1.47). Catalysed by glucose 1-dehydrogenase: PFLUOLIPICF727170.
D-Glucono-1,5-lactone <=> beta-D-Glucose. beta-D-Glucose + NADP+ <=> D-Glucono-1,5-lactone + NADPH + H+ (R01521, EC 1.1.1.47). Catalysed by glucose 1-dehydrogenase: PFLUOLIPICF727170.
O-Phospho-L-serine <=> L-Cysteine. O-Phospho-L-serine + Hydrogen sulfide <=> L-Cysteine + Orthophosphate (R07274, EC 2.5.1.47). Catalysed by cysteine synthase: PFLUOLIPICF700695, PFLUOLIPICF701640.
